One subsystem of iMS837_LA_annotated (SBGlab/GEM-Synechococcus-elongatus-PCC-7942-iMS837), a genome-scale metabolic model of Synechococcus elongatus PCC 7942 = FACHB-805: 23 reactions and 24 genes.
The model file names no subsystems; reactions are grouped by the subsystem or pathway that their identifiers have in BiGG, VMH, KEGG or MetaCyc, so a group may be only a fragment of its pathway.

- 6 Reduced ferredoxin + 8 H+ + 3 Oxygen + Heme => Biliverdin + CO + 6 Oxidized ferredoxin + Fe2+ + 3 H2O in the cytosol. Heme oxygenase 1 (ferredoxin utilizing), encoded by Synpcc7942_1858.
- Biliverdin + 4 Reduced ferredoxin + 4 H+ => 4 Oxidized ferredoxin + (3Z)-Phycocyanobilin in the cytosol. Phycocyanobilin:ferredoxin oxidoreductase, encoded by Synpcc7942_1225.
- 2 Fe3+ + NADH <=> 2 Fe2+ + H+ + NAD+ in the cytosol. Transferrin: NAD+ oxidoreductase, no gene assigned.
- S-Adenosyl-L-methionine + Precorrin 3B => S-Adenosyl-L-homocysteine + 2 H+ + Precorrin 4 in the cytosol. Precorrin-3B  methyltransferase (EC 2.1.1.131), encoded by Synpcc7942_1854.
- S-Adenosyl-L-methionine + Precorrin 4 => S-Adenosyl-L-homocysteine + H+ + Precorrin 5 in the cytosol. S-adenosyl-L-methionine:precorrin-4 C11 methyltransferase (EC 2.1.1.133), encoded by Synpcc7942_1229.
- ATP + Cob(I)yrinate a,c diamide + H+ => Adenosyl cobyrinate a,c diamide + Triphosphate in the cytosol. Cob(I)yrinic acid a,c-diamide adenosyltransferase (EC 2.5.1.17), encoded by Synpcc7942_0957 or Synpcc7942_1072 or Synpcc7942_1386.
- 2 S-Adenosyl-L-methionine + Precorrin 6Y => 2 S-Adenosyl-L-homocysteine + CO2 + 3 H+ + Precorrin 8X in the cytosol. Precorrin-6B  methyltransferase (EC 2.1.1.132), encoded by Synpcc7942_0706 or Synpcc7942_1850.
- NADP+ + Precorrin 6Y <=> 2 H+ + NADPH + Precorrin 6X in the cytosol. Precorrin-6A reductase (EC 1.3.1.54), encoded by Synpcc7942_0021.
- S-Adenosyl-L-methionine + Precorrin 2 => S-Adenosyl-L-homocysteine + H+ + Precorrin 3A in the cytosol. S-adenosyl-L-methionine:precorrin-4 C20-methyltransferase (EC 2.1.1.130), encoded by Synpcc7942_1853.
- H+ + NADPH + Excited protochlorophyllide => Chlorophyllide + NADP+ in the cytosol. Light dependent protochlorophyllide oxidoreductase, encoded by Synpcc7942_2503.
- Chlorophyllide + H+ + Phytyl diphosphate => Chlorophyll a + Diphosphate in the cytosol. Chlorophyll a synthase (EC 2.5.1.62), encoded by Synpcc7942_2084.
- Chlorophyll a + 2 H+ => Magnesium + pheophytin a in the cytosol. Chlorophyll Mg dechelatase, no gene assigned.
- ATP + H2O + Magnesium + Protoporphyrin => ADP + 3 H+ + Magnesium protoporphyrin + Orthophosphate in the cytosol. Mg-protoporphyrin IX magnesium-lyase (EC 6.6.1.1), encoded by Synpcc7942_0583 and Synpcc7942_2137 and Synpcc7942_2274.
- S-Adenosyl-L-methionine + Magnesium protoporphyrin => S-Adenosyl-L-homocysteine + Magnesium protoporphyrin monomethyl ester in the cytosol. S-adenosyl-L-methionine magnesium-protoporphyrin-IX O-methyltransferase (EC 2.1.1.11), encoded by Synpcc7942_0439.
- H+ + Magnesium protoporphyrin monomethyl ester + NADPH + Oxygen => H2O + 13(1)-Hydroxy-magnesium-protoporphyrin IX 13-monomethyl ester + NADP+ in the cytosol. Magnesium-protoporphyrin-IX 13-monomethyl ester,NADPH oxygen oxidoreductase (hydroxylating) (EC 1.14.13.81), encoded by Synpcc7942_1907.
- H+ + 13(1)-Hydroxy-magnesium-protoporphyrin IX 13-monomethyl ester + NADPH + Oxygen => 2 H2O + NADP+ + 13(1)-Oxo-magnesium-protoporphyrin IX 13-monomethyl ester in the cytosol. Magnesium-protoporphyrin-IX 13-monomethyl ester,NADPH oxygen oxidoreductase (hydroxylating) (EC 1.14.13.81), encoded by Synpcc7942_1907.
- H+ + NADPH + Oxygen + 13(1)-Oxo-magnesium-protoporphyrin IX 13-monomethyl ester => Divinylprotochlorophyllide + 2 H2O + NADP+ in the cytosol. Magnesium-protoporphyrin-IX 13-monomethyl ester NADPH oxygen oxidoreductase (hydroxylating) (EC 1.14.13.81), encoded by Synpcc7942_1907.
- Divinylprotochlorophyllide + H+ + NADPH => NADP+ + Protochlorophyllide in the cytosol. Divinyl protochlorophyllide a 8-vinyl-reductase (EC 1.3.1.75), encoded by Synpcc7942_1359.
- 2 ATP + 2 Reduced ferredoxin + 2 H2O + Protochlorophyllide => 2 ADP + Chlorophyllide + 2 Oxidized ferredoxin + 2 Orthophosphate in the cytosol. Light independent protochlorophyllide oxidoreductase, encoded by Synpcc7942_1419 and Synpcc7942_1420 and Synpcc7942_1838. Closed in the default model.
- Protochlorophyllide [cytosol] + photon (420nm-440nm) [extracellular] => Excited protochlorophyllide [cytosol]. Protochlorophyllide excitation (430nm photon), encoded by Synpcc7942_2503.
- Protochlorophyllide [cytosol] + photon (640nm-660nm) [extracellular] => Excited protochlorophyllide [cytosol]. Protochlorophyllide excitation (650nm photon), encoded by Synpcc7942_2503.
- H2O + pheophytin a => H+ + pheophorbide a + Phytol in the cytosol. Pheophytin pheophorbide hydrolase, encoded by Synpcc7942_2532.
- ATP + CTP + Phytol => ADP + CDP + H+ + Phytyl diphosphate in the cytosol. Phytol kinase, encoded by Synpcc7942_1043.

Genes: Synpcc7942_1225, Synpcc7942_2503, Synpcc7942_1858, Synpcc7942_1419, Synpcc7942_1420, Synpcc7942_1838, Synpcc7942_1854, Synpcc7942_0957, Synpcc7942_1072, Synpcc7942_1386, Synpcc7942_1229, Synpcc7942_0706, Synpcc7942_1850, Synpcc7942_1907, Synpcc7942_1359, Synpcc7942_0439, Synpcc7942_0021, Synpcc7942_2084, Synpcc7942_1853, Synpcc7942_0583, Synpcc7942_2137, Synpcc7942_2274, Synpcc7942_2532, Synpcc7942_1043

Subsystem: Porphyrin and chlorophyll metabolism